Lactobacillus plantarum strain Nizo2741 (Tjmoutinho/Lactobacillus): Streptomycin biosynthesis
Organism: Lactiplantibacillus plantarum
4 reactions and 5 genes.
The model file names no subsystems; reactions are grouped by the subsystem or pathway that their identifiers have in BiGG, VMH, KEGG or MetaCyc, so a group may be only a fragment of its pathway.

reaction | equation | compartment | EC | gene rule | PMID
dTDPglucose 4,6-hydro-lyase | dTDPglucose -> H2O + dTDP-4-oxo-6-deoxy-D-glucose | cytosol | 4.2.1.46 | 1590_._208_._peg_._1180 | -
1D-myo-Inositol 3-phosphate phosphohydrolase | H2O + Inositol 3-phosphate -> Phosphate + L-Inositol | cytosol | 3.1.3.25 | 1590_._208_._peg_._825 | -
ATP:streptomycin 6-phosphotransferase | ATP + Streptomycin <-> ADP + Streptomycin 6-phosphate | cytosol | 2.7.1.72 | 1590_._208_._peg_._1583 or 1590_._208_._peg_._617 | -
ATP:D-glucose 6-phosphotransferase | ATP + D-Glucose <-> ADP + H+ + D-glucose-6-phosphate | cytosol | 2.7.1.1, 2.7.1.2 | 1590_._208_._peg_._106 | -

Genes: 1590_._208_._peg_._1180, 1590_._208_._peg_._825, 1590_._208_._peg_._1583, 1590_._208_._peg_._617, 1590_._208_._peg_._106